# Cardiolipin Biosynthesis CL(i-13:0/a-15:0/a-21:0/a-13:0)[rac] (SMP0364237)

Organism: Homo sapiens
Category: Metabolite Pathway / Metabolic

## Reactions among these elements
1. Dihydroxyacetone phosphate + NADH => Glycerol 3-phosphate + NAD; catalysed by Glycerol-3-phosphate dehydrogenase [NAD(+)], cytoplasmic (GPD1)
2. Isotridecanoyl-CoA + Glycerol 3-phosphate => Coenzyme A + LysoPA(i-13:0/0:0); catalysed by Glycerol-3-phosphate acyltransferase (GPAM)
3. LysoPA(i-13:0/0:0) + Anteisopentadecanoyl-CoA => PA(i-13:0/a-15:0) + Coenzyme A; catalysed by 1-Acyl-sn-glycerol-3-phosphate acyltransferase epsilon (AGPAT5)
4. Cytidine triphosphate + PA(i-13:0/a-15:0) => Pyrophosphate + CDP-DG(i-13:0/a-15:0); catalysed by Phosphatidate cytidylyltransferase 2 (CDS2)
5. CDP-DG(i-13:0/a-15:0) + Glycerol 3-phosphate => PGP(i-13:0/a-15:0) + Cytidine monophosphate; catalysed by CDP-diacylglycerol--glycerol-3-phosphate 3-phosphatidyltransferase, mitochondrial (PGS1)

## Proteins
Glycerol-3-phosphate dehydrogenase [NAD(+)], cytoplasmic (GPD1, P21695); 1-Acyl-sn-glycerol-3-phosphate acyltransferase epsilon (AGPAT5, Q9NUQ2); Phosphatidate cytidylyltransferase 2 (CDS2, O95674); CDP-diacylglycerol--glycerol-3-phosphate 3-phosphatidyltransferase, mitochondrial (PGS1, Q32NB8); Phosphatidylglycerophosphatase and protein-tyrosine phosphatase 1 (PTPMT1, Q8WUK0); Cardiolipin synthase (CRLS1, Q9UJA2); Glycerol-3-phosphate acyltransferase

## Genes in the diagram
GPAM

## Metabolites
Anteisopentadecanoyl-CoA; CDP-DG(a-21:0/a-13:0); CDP-DG(i-13:0/a-15:0); Coenzyme A; Cytidine monophosphate; Cytidine triphosphate; Dihydroxyacetone phosphate; Glycerol 3-phosphate; Hydrogen Ion; Isotridecanoyl-CoA; LysoPA(i-13:0/0:0); NAD; NADH; PA(i-13:0/a-15:0); PG(16:0/16:0); PGP(i-13:0/a-15:0); Phosphate; Pyrophosphate; Water

## Summary
Cardiolipin (CL) is an important component of the inner mitochondrial membrane where it constitutes about 20% of the total lipid composition. It is essential for the optimal function of numerous enzymes that are involved in mitochondrial energy metabolism (Wikipedia). Cardiolipin biosynthesis occurs mainly in the mitochondria, but there also exists an alternative synthesis route for CDP-diacylglycerol that takes place in the endoplasmic reticulum. This second route may supplement this pathway. All membrane-localized enzymes are coloured dark green in the image. First, dihydroxyacetone phosphate (or glycerone phosphate) from glycolysis is used by the cytosolic enzyme glycerol-3-phosphate dehydrogenase [NAD(+)] to synthesize sn-glycerol 3-phosphate. Second, the mitochondrial outer membrane enzyme glycerol-3-phosphate acyltransferase esterifies an acyl-group to the sn-1 position of sn-glycerol 3-phosphate to form 1-acyl-sn-glycerol 3-phosphate (lysophosphatidic acid or LPA). Third, the enzyme 1-acyl-sn-glycerol-3-phosphate acyltransferase converts LPA into phosphatidic acid (PA or 1,2-diacyl-sn-glycerol 3-phosphate) by esterifying an acyl-group to the sn-2 position of the glycerol backbone. PA is then transferred to the inner mitochondrial membrane to continue cardiolipin synthesis. Fourth, magnesium-dependent phosphatidate cytidylyltransferase catalyzes the conversion of PA into CDP-diacylglycerol. Fifth, CDP-diacylglycerol--glycerol-3-phosphate 3-phosphatidyltransferase synthesizes phosphatidylglycerophosphate (PGP). Sixth, phosphatidylglycerophosphatase and protein-tyrosine phosphatase dephosphorylates PGP to form phosphatidylglycerol (PG). Last, cardiolipin synthase catalyzes the synthesis of cardiolipin by transferring a phosphatidyl group from a second CDP-diacylglycerol to PG. It requires a divalent metal cation cofactor.

## References
PMID 16678169, PMID 21173190, PMID 22409430, PMID 16460752, PMID 24549054, PMID 7772607, PMID 14702039, PMID 17974005